One subsystem of KB18 (AGStecher/OMM12-Resource), a genome-scale metabolic model of Acutalibacter muris: 11 reactions and 2 genes.

1. Adenosine:phosphate alpha-D-ribosyltransferase, EC 2.4.2.1
   Phosphate + Adenosine <-> Ribose 1-phosphate + Adenine  (cytosol)
   Genes: QQR30628_1

2. Deoxyadenosine:orthophosphate ribosyltransferase, EC 2.4.2.1
   Phosphate + Deoxyadenosine <-> Adenine + deoxyribose-1-phosphate  (cytosol)
   Genes: QQR30628_1

3. Deoxyguanosine:orthophosphate ribosyltransferase, EC 2.4.2.2, 2.4.2.4
   Phosphate + Deoxyguanosine <-> deoxyribose-1-phosphate + Guanine  (cytosol)
   Genes: QQR28816_1 or QQR30628_1

4. guanosine:phosphate alpha-D-ribosyltransferase, EC 2.4.2.1
   Phosphate + Guanosine <-> Ribose 1-phosphate + Guanine  (cytosol)
   Genes: QQR30628_1

5. inosine:phosphate alpha-D-ribosyltransferase, EC 2.4.2.1
   Phosphate + Inosine <-> Ribose 1-phosphate + HYXN  (cytosol)
   Genes: QQR30628_1

6. Deoxyinosine:orthophosphate ribosyltransferase, EC 2.4.2.2, 2.4.2.4
   Phosphate + Deoxyinosine <-> deoxyribose-1-phosphate + HYXN  (cytosol)
   Genes: QQR28816_1 or QQR30628_1

7. deoxyuridine:orthophosphate 2-deoxy-D-ribosyltransferase, EC 2.4.2.2, 2.4.2.4
   Phosphate + Deoxyuridine <-> Uracil + deoxyribose-1-phosphate  (cytosol)
   Genes: QQR28816_1 or QQR30628_1

8. purine-nucleoside:phosphate ribosyltransferase, EC 2.4.2.1
   Phosphate + Nebularine <-> Ribose 1-phosphate + Purine  (cytosol)
   Genes: QQR30628_1

9. N-Ribosylnicotinamide:orthophosphate ribosyltransferase, EC 2.4.2.1
   Phosphate + N-Ribosylnicotinamide -> H+ + Ribose 1-phosphate + Nicotinamide  (cytosol)
   Genes: QQR30628_1

10. Nicotinate D-ribonucleoside:orthophosphate ribosyltransferase, EC 2.4.2.1
   Phosphate + Nicotinate D-ribonucleoside -> H+ + Ribose 1-phosphate + Niacin  (cytosol)
   Genes: QQR30628_1

11. Xanthosine:orthophosphate ribosyltransferase, EC 2.4.2.1
   Phosphate + Xanthosine -> Ribose 1-phosphate + XAN  (cytosol)
   Genes: QQR30628_1

Genes: QQR30628_1, QQR28816_1

Subsystem: salinosporamide A biosynthesis